One subsystem of Rectum.out.p_ctg.gfa.seq.fa.len.linear.fa.bin.1271 (ParkinsonLab/ChickenGIT_modeling), a genome-scale metabolic model of an organism or community that the file does not name: 7 reactions and 5 genes.

reaction | equation | compartment | EC | gene rule | PMID
ATP:L-aspartate 4-phosphotransferase | ATP + L-Aspartate <=> ADP + 4-Phospho-L-aspartate | cytosol | 2.7.2.4 | sequence_1_477219_478412 | -
L-Aspartate-4-semialdehyde:NADP+ oxidoreductase (phosphorylating) | Phosphate + NADP + L-Aspartate4-semialdehyde <=> H+ + NADPH + 4-Phospho-L-aspartate | cytosol | 1.2.1.11 | sequence_1_731429_732406 | -
L-Aspartate-4-semialdehyde hydro-lyase (adding pyruvate and cyclizing) | Pyruvate + L-Aspartate4-semialdehyde => H2O + H+ + (2S,4S)-4-Hydroxy-2,3,4,5-tetrahydrodipicolinate | cytosol | 4.3.3.7, 4.2.1.52 | sequence_1_248762_247890 | -
2,3,4,5-Tetrahydrodipicolinate:NAD+ oxidoreductase | H+ + NADH + (2S,4S)-4-Hydroxy-2,3,4,5-tetrahydrodipicolinate => H2O + NAD + tetrahydrodipicolinate | cytosol | 1.17.1.8, 1.3.1.26 | sequence_1_247213_246473 | -
2,3,4,5-Tetrahydrodipicolinate:NADP+ oxidoreductase | H+ + NADPH + (2S,4S)-4-Hydroxy-2,3,4,5-tetrahydrodipicolinate => H2O + NADP + tetrahydrodipicolinate | cytosol | 1.17.1.8, 1.3.1.26 | sequence_1_247213_246473 | -
LL-2,6-Diaminoheptanedioate 2-epimerase | LL-2,6-Diaminopimelate <=> meso-2,6-Diaminopimelate | cytosol | 5.1.1.7 | sequence_2_246294_245458 | -
meso-2,6-diaminoheptanedioate carboxy-lyase (L-lysine-forming) | H+ + meso-2,6-Diaminopimelate => CO2 + L-Lysine | cytosol | 4.1.1.20 | - | -

Subsystem: L-lysine biosynthesis II